AGORA2 Escherichia coli BCE019 MS 13: Histidine metabolism
Organism: Escherichia coli BCE019 MS 13
16 reactions and 17 genes.

1. ATP phosphoribosyltransferase (ATPPRT), EC 2.4.2.17
   ATP + 5-Phospho-alpha-D-ribose 1-diphosphate -> Diphosphate + 1-(5-Phosphoribosyl)-ATP  (cytosol)
   Genes: 1116115.3.2177_1.peg

2. phosphoribosyl-ATP pyrophosphatase (PRATPP), EC 3.6.1.31
   H2O + 1-(5-Phosphoribosyl)-ATP -> H+ + Diphosphate + 1-(5-Phosphoribosyl)-AMP  (cytosol)
   Genes: 1116115.3.2184_5_4.peg

3. phosphoribosyl-AMP cyclohydrolase (PRAMPC), EC 3.5.4.19
   H2O + 1-(5-Phosphoribosyl)-AMP -> 1-(5-Phosphoribosyl)-5-[(5-phosphoribosylamino)methylideneamino]imidazole-4-carboxamide  (cytosol)
   Genes: 1116115.3.2184_5_4.peg

4. 1-(5-phosphoribosyl)-5-[(5-phosphoribosylamino)methylideneamino)imidazole-4-carboxamide isomerase (PRMICI), EC 5.3.1.16
   1-(5-Phosphoribosyl)-5-[(5-phosphoribosylamino)methylideneamino]imidazole-4-carboxamide <-> 5-[(5-phospho-1-deoxyribulos-1-ylamino)methylideneamino]-1-(5-phosphoribosyl)imidazole-4-carboxamide  (cytosol)
   Genes: 1116115.3.2182_6.peg

5. Imidazole-glycerol-3-phosphate synthase (IG3PS), EC 2.4.2.-
   L-glutamine + 5-[(5-phospho-1-deoxyribulos-1-ylamino)methylideneamino]-1-(5-phosphoribosyl)imidazole-4-carboxamide -> 5-Amino-1-(5-Phospho-D-ribosyl)imidazole-4-carboxamide + D-erythro-1-(Imidazol-4-yl)glycerol 3-phosphate + L-glutamate + H+  (cytosol)
   Genes: 1116115.3.2181_7.peg

6. imidazoleglycerol-phosphate dehydratase (IGPDH), EC 4.2.1.19
   D-erythro-1-(Imidazol-4-yl)glycerol 3-phosphate -> H2O + 3-(Imidazol-4-yl)-2-oxopropyl phosphate  (cytosol)
   Genes: 1116115.3.2180_11_8.peg

7. Histidinol-phosphate aminotransferase (EC 2.6.1.9) (HSTPTr)
   2-Oxoglutarate + L-Histidinol phosphate <-> L-glutamate + 3-(Imidazol-4-yl)-2-oxopropyl phosphate  (cytosol)
   Genes: 1116115.3.2179_9.peg

8. formimidoylglutamase (FGLU), EC 3.5.3.8
   N-Formimidoyl-L-glutamate + H2O + H+ -> Formamide + L-glutamate  (cytosol)
   Genes: ECBCE019MS13_RS03355

9. histidinol-phosphatase (HISTP), EC 3.1.3.15
   H2O + L-Histidinol phosphate -> L-Histidinol + phosphate  (cytosol)
   Genes: 1116115.3.2180_11_8.peg

10. histidinol dehydrogenase (HISTD), EC 1.1.1.23
   H2O + L-Histidinol + 2 NAD+ -> 3 H+ + L-histidine + 2 NADH  (cytosol)
   Genes: 1116115.3.2178_15.peg

11. Histidine Decarboxylase (HISDC), EC 4.1.1.22, 4.1.1.28
   H+ + L-histidine -> CO2 + Histamine  (cytosol)
   Genes: WP_001385005.1 or ECBCE019MS13_RS03550

12. L-histidinol:NAD+ oxidoreductase (HISTDOX)
   L-Histidinol + NAD+ <-> H+ + L-Histidinal + NADH  (cytosol)
   Genes: (ECBCE019MS13_RS13670 or WP_001416536.1) or (WP_001416536.1 or ECBCE019MS13_RS13670)

13. L-histidinal:NAD+ oxidoreductase (HISTLOX)
   H2O + L-Histidinal + NAD+ -> 2 H+ + L-histidine + NADH  (cytosol)
   Genes: (WP_001416536.1 or ECBCE019MS13_RS13670) or (ECBCE019MS13_RS13670 or WP_001416536.1)

14. Imidazole Acetaldeyde Dehydrogenase (IMACTD), EC 1.2.1.3
   H2O + imidazole-4-acetaldehyde + NAD+ -> 2 H+ + imidazol-4-ylacetate + NADH  (cytosol)
   Genes: WP_000183980.1 or WP_000153502.1 or WP_001698812.1

15. iad[c] amidohydrolase (INHINDH), EC 3.5.1.4
   H2O + Indole-3-acetamide -> indole-3-acetate + Ammonium  (cytosol)
   Genes: ECBCE019MS13_RS22435

16. N-Formyl-L-aspartate amidohydrolase (NFASPAH)
   H2O + N-Formyl-L-aspartate <-> L-aspartate + Formate  (cytosol)
   Genes: ECBCE019MS13_RS15050

Genes: 1116115.3.2177_1.peg, ECBCE019MS13_RS03355, WP_001385005.1, ECBCE019MS13_RS03550, 1116115.3.2178_15.peg, ECBCE019MS13_RS13670, WP_001416536.1, 1116115.3.2180_11_8.peg, 1116115.3.2179_9.peg, 1116115.3.2181_7.peg, WP_000183980.1, WP_000153502.1, WP_001698812.1, ECBCE019MS13_RS22435, ECBCE019MS13_RS15050, 1116115.3.2184_5_4.peg, 1116115.3.2182_6.peg